Two-component system - Brachyspira hyodysenteriae WA1
KEGG pathway bhy02020
Organism: Brachyspira hyodysenteriae WA1 (Prokaryotes > Bacteria > Spirochaetota > Brachyspira)
Derived from the reference map by orthology, which does not show that the pathway is active here.
Only part of this genome's gene assignments is listed here.
Class: Environmental Information Processing > Signal transduction

[Interactions and regulation (reference wiring, genes placed by orthology)]
- Orthophosphate is linked to BHWA1_00930 [phoR] (relation type not given).
- BHWA1_00930 [phoR] activates ompR by phosphorylation.
- ompR induces expression of phoB.
- Nitrogen is linked to ntrY (relation type not given).
- The complex of cheA + mcpA group (mcpA, mcpB, tar5, BHWA1_00424 [mcp]) + cheW activates cheY and cheB by phosphorylation.
- cheB inhibits mcpA group by demethylation.
- cheR activates mcpA group by methylation.

[Genes]
- cheR (BHWA1_00491): chemotaxis protein methyltransferase CheR [K00575; EC 2.1.1.80]
- cheR (BHWA1_01334): chemotaxis protein methyltransferase CheR [K00575; EC 2.1.1.80]
- BHWA1_00110: acetyl-CoA acetyltransferase [K00626; EC 2.3.1.9]
- BHWA1_01674: acetyl-CoA acetyltransferase [K00626; EC 2.3.1.9]
- phoB (BHWA1_01267): alkaline phosphatase III [K01077; EC 3.1.3.1]
- citF (BHWA1_02092): citrate lyase, alpha subunit [K01643; EC 2.8.3.10]
- citE (BHWA1_02091): citrate (pro-3S)-lyase, beta subunit [K01644; EC 4.1.3.34]
- citD (BHWA1_02090): citrate lyase subunit gamma (acyl carrier protein) [K01646]
- BHWA1_00495: glutamine synthetase [K01915; EC 6.3.1.2]
- ptsS (BHWA1_00402): phosphate transport system substrate-binding protein [K02040]
- dnaA (BHWA1_00217): chromosomal replication initiator protein [K02313]
- fliA (BHWA1_00352): RNA polymerase sigma factor FliA [K02405]
- BHWA1_01693: UDP-glucose/GDP-mannose dehydrogenase [K02472; EC 1.1.1.336]
- motA (BHWA1_01417): chemotaxis protein MotA [K02556]
- BHWA1_00424: methyl-accepting chemotaxis sensory transducer [K03406]
- tar5 (BHWA1_01015): putative methyl-accepting protein [K03406]
- mcpA (BHWA1_01284): methyl-accepting chemotaxis protein McpA [K03406]
- cheA (BHWA1_00489): chemotaxis histidine kinase CheA [K03407; EC 2.7.13.3]
- cheA (BHWA1_02542): chemotaxis histidine kinase CheA [K03407; EC 2.7.13.3]
- cheW (BHWA1_00490): purine-binding chemotaxis protein CheW [K03408]
- cheW (BHWA1_00715): purine-binding chemotaxis protein CheW [K03408]
- cheW (BHWA1_02278): purine-binding chemotaxis protein CheW [K03408]
- cheB (BHWA1_00493): response regulator receiver modulated CheB methylesterase [K03412; EC 3.1.1.61, 3.5.1.44]
- cheB (BHWA1_02169): putative chemotaxis response regulator containing a CheY-like receiver domain and a methylesterase domain [K03412; EC 3.1.1.61, 3.5.1.44]
- cheY (BHWA1_00488): two-component system, chemotaxis family, chemotaxis protein CheY [K03413]
- cheY (BHWA1_01000): two-component system, chemotaxis family, chemotaxis protein CheY [K03413]
- cheY (BHWA1_01333): two-component system, chemotaxis family, chemotaxis protein CheY [K03413]
- csrA (BHWA1_00019): carbon storage regulator [K03563]
- BHWA1_01477: serine endoprotease [K04771; EC 3.4.21.107]
- mcpA (BHWA1_01283): methyl-accepting chemotaxis protein I, serine sensor receptor [K05874]
- mcpB (BHWA1_01656): methyl-accepting chemotaxis protein I, serine sensor receptor [K05874]
- mcpB (BHWA1_01857): methyl-accepting chemotaxis protein I, serine sensor receptor [K05874]
- mcpB (BHWA1_01858): methyl-accepting chemotaxis protein I, serine sensor receptor [K05874]
- BHWA1_00930: Signal transduction histidine kinase [K07636; EC 2.7.13.3]
- ompR (BHWA1_00931): two-component system, OmpR family, alkaline phosphatase synthesis response regulator PhoP [K07658]
- ntrY (BHWA1_01404): histidine kinase [K13598; EC 2.7.13.3]
- BHWA1_01543: histidine kinase [K20974; EC 2.7.13.3]
